A KEGG organism pathway
Organism: Lelliottia sp. WB101 (Prokaryotes > Bacteria > Enterobacteria > Lelliottia) (part 5 of 10)
The steps and any description are KEGG's general ones. This genome's genes are matched to them by orthology.

[Reaction sequence 69 (genes listed for only part of it)]
(1) Dimethylallyl diphosphate + Isopentenyl diphosphate <=> Geranyl diphosphate. Dimethylallyl diphosphate + Isopentenyl diphosphate <=> Diphosphate + Geranyl diphosphate (R01658, EC 2.5.1.1). Catalysed by farnesyl diphosphate synthase: DAI21_21740.
(2) Geranyl diphosphate + Isopentenyl diphosphate <=> trans,trans-Farnesyl diphosphate. Geranyl diphosphate + Isopentenyl diphosphate <=> Diphosphate + trans,trans-Farnesyl diphosphate (R02003, EC 2.5.1.10). Catalysed by farnesyl diphosphate synthase: DAI21_21740.
(3) trans,trans-Farnesyl diphosphate + Isopentenyl diphosphate <=> Geranylgeranyl diphosphate. Reaction R02061. No gene is listed for this step.

[Reaction sequence 70]
(1) L-Serine + L-Homocysteine <=> L-Cystathionine. L-Serine + L-Homocysteine <=> L-Cystathionine + H2O (R01290, EC 4.2.1.22). Catalysed by cystathionine beta-synthase: DAI21_17045.
(2) L-Cystathionine <=> L-Cysteine. L-Cystathionine + H2O <=> L-Cysteine + Ammonia + 2-Oxobutanoate (R01001, EC 4.4.1.1). Catalysed by cystathionine gamma-lyase: DAI21_17050.

[Reaction sequence 71]
(1) L-Glutamate <=> gamma-L-Glutamyl-L-cysteine. ATP + L-Glutamate + L-Cysteine <=> ADP + Orthophosphate + gamma-L-Glutamyl-L-cysteine (R00894, EC 6.3.2.2). Catalysed by glutamate---cysteine ligase: gshA (DAI21_09790); glutamate---cysteine ligase / carboxylate-amine ligase: DAI21_20995.
(2) gamma-L-Glutamyl-L-cysteine <=> Glutathione. ATP + gamma-L-Glutamyl-L-cysteine + Glycine <=> ADP + Orthophosphate + Glutathione (R00497, EC 6.3.2.3). Catalysed by glutathione synthase: DAI21_08730.

[Reaction sequence 72]
(1) Acetyl-CoA <=> Acetyl phosphate. Acetyl-CoA + Orthophosphate <=> CoA + Acetyl phosphate (R00230, EC 2.3.1.8). Catalysed by phosphate acetyltransferase: DAI21_11870.
(2) Acetyl phosphate <=> Acetate. ATP + Acetate <=> ADP + Acetyl phosphate (R00315, EC 2.7.2.1). Catalysed by acetate kinase: DAI21_11875.

[Reaction sequence 73]
(1) Starch <=> D-Glucose 1-phosphate. Starch + Orthophosphate <=> Amylose + D-Glucose 1-phosphate (R02111, EC 2.4.1.1). Catalysed by glycogen phosphorylase: DAI21_06130, DAI21_06160; 4-alpha-glucanotransferase: DAI21_06165; glycogen debranching enzyme: DAI21_06115.
(2) D-Glucose 1-phosphate <=> D-Glucose 6-phosphate (R08639, EC 5.4.2.2). Catalysed by phosphoglucomutase: DAI21_20345.

[Reaction sequence 74]
(1) L-Proline <=> (S)-1-Pyrroline-5-carboxylate. L-Proline + Quinone <=> (S)-1-Pyrroline-5-carboxylate + Hydroquinone (R01253, EC 1.5.5.2). Catalysed by RHH-type transcriptional regulator, proline utilization regulon repressor / proline dehydrogenase / delta 1-pyrroline-5-carboxylate dehydrogenase: putA (DAI21_18765).
(2) (S)-1-Pyrroline-5-carboxylate <=> L-Glutamate 5-semialdehyde. L-Glutamate 5-semialdehyde <=> (S)-1-Pyrroline-5-carboxylate + H2O (R03314). Non-enzymatic.
(3) L-Glutamate 5-semialdehyde <=> L-Glutamate. L-Glutamate 5-semialdehyde + NADP+ + H2O <=> L-Glutamate + NADPH + H+ (R13148, EC 1.2.1.88). Catalysed by RHH-type transcriptional regulator, proline utilization regulon repressor / proline dehydrogenase / delta 1-pyrroline-5-carboxylate dehydrogenase: putA.

[Reaction sequence 75]
(1) GDP-mannose <=> GDP-4-dehydro-6-deoxy-D-mannose. GDP-mannose <=> GDP-4-dehydro-6-deoxy-D-mannose + H2O (R00888, EC 4.2.1.47). Catalysed by GDPmannose 4,6-dehydratase: gmd (DAI21_12755).
(2) GDP-4-dehydro-6-deoxy-D-mannose <=> GDP-L-fucose. GDP-L-fucose + NADP+ <=> GDP-4-dehydro-6-deoxy-D-mannose + NADPH + H+ (R05692, EC 1.1.1.271). Catalysed by GDP-L-fucose synthase: DAI21_12760.

[Reaction sequence 76]
(1) UDP-N-acetyl-alpha-D-glucosamine <=> UDP-N-acetyl-D-mannosamine (R00420, EC 5.1.3.14). Catalysed by UDP-N-acetylglucosamine 2-epimerase (non-hydrolysing): DAI21_05230.
(2) UDP-N-acetyl-D-mannosamine <=> UDP-N-acetyl-D-mannosaminouronate. UDP-N-acetyl-D-mannosamine + 2 NAD+ + H2O <=> UDP-N-acetyl-D-mannosaminouronate + 2 NADH + 2 H+ (R03317, EC 1.1.1.336). Catalysed by UDP-N-acetyl-D-mannosaminuronic acid dehydrogenase: DAI21_05235.

[Reaction sequence 77 (genes listed for only part of it)]
(1) CO2 + D-Ribulose 1,5-bisphosphate <=> 3-Phospho-D-glycerate. Reaction R00024. No gene is listed for this step.
(2) 3-Phospho-D-glycerate <=> 3-Phospho-D-glyceroyl phosphate. Reaction R01512 (DAI21_08795), as in step 7 of reaction sequence 10.
(3) 3-Phospho-D-glyceroyl phosphate <=> D-Glyceraldehyde 3-phosphate. Reaction R01061 (gap, DAI21_17870), as in step 6 of reaction sequence 10.
(4) D-Glyceraldehyde 3-phosphate <=> Glycerone phosphate. Reaction R01015 (DAI21_04870), as in step 5 of reaction sequence 10.
(5) D-Glyceraldehyde 3-phosphate + Glycerone phosphate <=> D-Fructose 1,6-bisphosphate. Reaction R01068 (DAI21_02570, DAI21_08800, DAI21_12585), as in step 4 of reaction sequence 10.
(6) D-Fructose 1,6-bisphosphate <=> D-Fructose 6-phosphate. Reaction R00762 (glpX, DAI21_01880), as in step 8 of reaction sequence 20.
(7) D-Fructose 6-phosphate + D-Glyceraldehyde 3-phosphate <=> D-Erythrose 4-phosphate + D-Xylulose 5-phosphate. Reaction R01067 (tkt, DAI21_11860, DAI21_11865), as in step 8 of reaction sequence 5.
(8) D-Erythrose 4-phosphate + Glycerone phosphate <=> Sedoheptulose 1,7-bisphosphate. Sedoheptulose 1,7-bisphosphate <=> Glycerone phosphate + D-Erythrose 4-phosphate (R01829, EC 4.1.2.13). Catalysed by fructose-bisphosphate aldolase, class II: DAI21_02570, DAI21_08800; fructose-bisphosphate aldolase, class I: DAI21_12585.
(9) From the product of step 7: D-Erythrose 4-phosphate + D-Fructose 6-phosphate <=> Sedoheptulose 7-phosphate + D-Glyceraldehyde 3-phosphate. Reaction R08575 (tal), as in step 7 of reaction sequence 5.
(10) From the product of step 8: Sedoheptulose 1,7-bisphosphate <=> Sedoheptulose 7-phosphate. Reaction R01845. No gene is listed for this step.
(11) Sedoheptulose 7-phosphate + D-Glyceraldehyde 3-phosphate <=> D-Ribose 5-phosphate + D-Xylulose 5-phosphate. Reaction R01641 (tkt, DAI21_11860, DAI21_11865), as in step 6 of reaction sequence 5.
(12) D-Ribose 5-phosphate <=> D-Ribulose 5-phosphate. Reaction R01056 (DAI21_08830), as in step 5 of reaction sequence 5.
(13) From the product of step 11: D-Xylulose 5-phosphate <=> D-Ribulose 5-phosphate. Reaction R01529 (DAI21_06320), as in step 4 of reaction sequence 5.
(14) D-Ribulose 5-phosphate <=> D-Ribulose 1,5-bisphosphate. ATP + D-Ribulose 5-phosphate <=> ADP + D-Ribulose 1,5-bisphosphate (R01523, EC 2.7.1.19). Catalysed by phosphoribulokinase: DAI21_06410.

[Reaction sequence 78 (genes listed for only part of it)]
(1) 5-Phospho-alpha-D-ribose 1-diphosphate + L-Glutamine <=> 5-Phosphoribosylamine. 5-Phosphoribosylamine + Diphosphate + L-Glutamate <=> L-Glutamine + 5-Phospho-alpha-D-ribose 1-diphosphate + H2O (R01072, EC 2.4.2.14). Catalysed by amidophosphoribosyltransferase: DAI21_11770.
(2) 5-Phosphoribosylamine <=> 5'-Phosphoribosylglycinamide. Reaction R04144. No gene is listed for this step.
(3) 5'-Phosphoribosylglycinamide <=> 5'-Phosphoribosyl-N-formylglycinamide. 10-Formyltetrahydrofolate + 5'-Phosphoribosylglycinamide <=> Tetrahydrofolate + 5'-Phosphoribosyl-N-formylglycinamide (R04325, EC 2.1.2.2). Catalysed by phosphoribosylglycinamide formyltransferase 1: DAI21_11230. Alternatively: Formate + ATP + 5'-Phosphoribosylglycinamide <=> ADP + Orthophosphate + 5'-Phosphoribosyl-N-formylglycinamide (R06974, EC 6.3.1.21). Catalysed by phosphoribosylglycinamide formyltransferase 2: DAI21_13760.
(4) 5'-Phosphoribosyl-N-formylglycinamide <=> 2-(Formamido)-N1-(5'-phosphoribosyl)acetamidine. ATP + 5'-Phosphoribosyl-N-formylglycinamide + L-Glutamine + H2O <=> ADP + Orthophosphate + 2-(Formamido)-N1-(5'-phosphoribosyl)acetamidine + L-Glutamate (R04463, EC 6.3.5.3). Catalysed by phosphoribosylformylglycinamidine synthase: DAI21_10865.
(5) 2-(Formamido)-N1-(5'-phosphoribosyl)acetamidine <=> Aminoimidazole ribotide. ATP + 2-(Formamido)-N1-(5'-phosphoribosyl)acetamidine <=> ADP + Orthophosphate + Aminoimidazole ribotide (R04208, EC 6.3.3.1). Catalysed by phosphoribosylformylglycinamidine cyclo-ligase: DAI21_11235.
(6) Aminoimidazole ribotide <=> 5-Carboxyamino-1-(5-phospho-D-ribosyl)imidazole. ATP + Aminoimidazole ribotide + HCO3- <=> ADP + Orthophosphate + 5-Carboxyamino-1-(5-phospho-D-ribosyl)imidazole (R07404, EC 6.3.4.18). Catalysed by 5-(carboxyamino)imidazole ribonucleotide synthase: DAI21_21245.
(7) 5-Carboxyamino-1-(5-phospho-D-ribosyl)imidazole <=> 1-(5-Phospho-D-ribosyl)-5-amino-4-imidazolecarboxylate (R07405, EC 5.4.99.18). Catalysed by 5-(carboxyamino)imidazole ribonucleotide mutase: purE (DAI21_21240).
(8) 1-(5-Phospho-D-ribosyl)-5-amino-4-imidazolecarboxylate <=> 1-(5'-Phosphoribosyl)-5-amino-4-(N-succinocarboxamide)-imidazole. ATP + 1-(5-Phospho-D-ribosyl)-5-amino-4-imidazolecarboxylate + L-Aspartate <=> ADP + Orthophosphate + 1-(5'-Phosphoribosyl)-5-amino-4-(N-succinocarboxamide)-imidazole (R04591, EC 6.3.2.6). Catalysed by phosphoribosylaminoimidazole-succinocarboxamide synthase: DAI21_11315.
(9) 1-(5'-Phosphoribosyl)-5-amino-4-(N-succinocarboxamide)-imidazole <=> 1-(5'-Phosphoribosyl)-5-amino-4-imidazolecarboxamide. 1-(5'-Phosphoribosyl)-5-amino-4-(N-succinocarboxamide)-imidazole <=> Fumarate + 1-(5'-Phosphoribosyl)-5-amino-4-imidazolecarboxamide (R04559, EC 4.3.2.2). Catalysed by adenylosuccinate lyase: DAI21_18210.
(10) 1-(5'-Phosphoribosyl)-5-amino-4-imidazolecarboxamide <=> 1-(5'-Phosphoribosyl)-5-formamido-4-imidazolecarboxamide. 10-Formyltetrahydrofolate + 1-(5'-Phosphoribosyl)-5-amino-4-imidazolecarboxamide <=> Tetrahydrofolate + 1-(5'-Phosphoribosyl)-5-formamido-4-imidazolecarboxamide (R04560, EC 2.1.2.3). Catalysed by phosphoribosylaminoimidazolecarboxamide formyltransferase / IMP cyclohydrolase: purH (DAI21_03220).
(11) 1-(5'-Phosphoribosyl)-5-formamido-4-imidazolecarboxamide <=> IMP. IMP + H2O <=> 1-(5'-Phosphoribosyl)-5-formamido-4-imidazolecarboxamide (R01127, EC 3.5.4.10). Catalysed by phosphoribosylaminoimidazolecarboxamide formyltransferase / IMP cyclohydrolase: purH.

[Reaction sequence 79 (genes listed for only part of it)]
(1) Acetyl-CoA <=> Pyruvate. Reaction R01196 (nifJ), as in the alternative to steps 1-3 of reaction sequence 54. Alternatively: Reaction R10866 (nifJ), as in the alternative to steps 1-3 of reaction sequence 54.
(2) Pyruvate <=> Phosphoenolpyruvate. ATP + Pyruvate + H2O <=> AMP + Phosphoenolpyruvate + Orthophosphate (R00199, EC 2.7.9.2). Catalysed by pyruvate, water dikinase: DAI21_17170.
(3) Phosphoenolpyruvate <=> Oxaloacetate. Orthophosphate + Oxaloacetate <=> H2O + Phosphoenolpyruvate + CO2 (R00345, EC 4.1.1.31). Catalysed by phosphoenolpyruvate carboxylase: DAI21_05030.
(4) Oxaloacetate <=> (S)-Malate. Reaction R00342 (DAI21_07020), as in step 10 of reaction sequence 4.
(5) (S)-Malate <=> Fumarate. Reaction R01082 (DAI21_17025, DAI21_13105, DAI21_16650, fumC), as in step 9 of reaction sequence 4.
(6) Fumarate <=> Succinate. Reaction R02164 (DAI21_20220, sdhB, DAI21_20230, DAI21_20225, DAI21_02285, DAI21_02290, DAI21_02295, DAI21_02300), as in step 8 of reaction sequence 4.
(7) Succinate <=> Succinyl-CoA. Reaction R00405 (DAI21_20195, DAI21_20200), as in step 7 of reaction sequence 4.
(8) Succinyl-CoA <=> 2-Oxoglutarate. Reaction R01197. No gene is listed for this step.
(9) 2-Oxoglutarate <=> Isocitrate. Reaction R00267 (DAI21_18185), as in step 3 of reaction sequence 4.
(10) Isocitrate <=> cis-Aconitate. Reaction R01900 (acnA, acnB), as in step 2 of reaction sequence 4.
(11) cis-Aconitate <=> Citrate. Reaction R01325 (acnA, acnB), as in step 2 of reaction sequence 4.
(12) Citrate <=> (3S)-Citryl-CoA. Reaction R01322. No gene is listed for this step.
(13) (3S)-Citryl-CoA <=> Oxaloacetate + Acetyl-CoA. Reaction R00354. No gene is listed for this step.

[Reaction sequence 80 (genes listed for only part of it)]
(1) L-Glutamate <=> L-Glutamyl-tRNA(Glu). tRNA(Glu) + L-Glutamate + ATP <=> L-Glutamyl-tRNA(Glu) + Diphosphate + AMP (R05578, EC 6.1.1.17). Catalysed by glutamyl-tRNA synthetase: DAI21_11540.
(2) L-Glutamyl-tRNA(Glu) <=> (S)-4-Amino-5-oxopentanoate. Reaction R04109 (DAI21_14405), as in step 1 of reaction sequence 21.
(3) (S)-4-Amino-5-oxopentanoate <=> 5-Aminolevulinate. Reaction R02272 (hemL), as in step 2 of reaction sequence 21.
(4) 5-Aminolevulinate <=> Porphobilinogen. Reaction R00036 (DAI21_22005), as in step 3 of reaction sequence 21.
(5) Porphobilinogen <=> Hydroxymethylbilane. Reaction R00084 (DAI21_05310), as in step 4 of reaction sequence 21.
(6) Hydroxymethylbilane <=> Uroporphyrinogen III. Reaction R03165 (DAI21_05305), as in step 5 of reaction sequence 21.
(7) Uroporphyrinogen III <=> Coproporphyrinogen III. Uroporphyrinogen III <=> Coproporphyrinogen III + 4 CO2 (R03197, EC 4.1.1.37). Catalysed by uroporphyrinogen decarboxylase: DAI21_03250.
(8) Coproporphyrinogen III <=> Protoporphyrinogen IX. Coproporphyrinogen III + Oxygen <=> Protoporphyrinogen IX + 2 CO2 + 2 H2O (R03220, EC 1.3.3.3). Catalysed by coproporphyrinogen III oxidase: DAI21_11400. Alternatively: Coproporphyrinogen III + 2 S-Adenosyl-L-methionine <=> Protoporphyrinogen IX + 2 CO2 + 2 L-Methionine + 2 5'-Deoxyadenosine (R06895, EC 1.3.98.3). Catalysed by oxygen-independent coproporphyrinogen III oxidase: hemN (DAI21_04650).
(9) Protoporphyrinogen IX <=> Protoporphyrin. Reaction R03222 or R09489 or R12605. No gene is listed for this step.
(10) Protoporphyrin <=> Heme. Protoporphyrin + Fe2+ <=> Heme + 2 H+ (R00310, EC 4.98.1.1). Catalysed by protoporphyrin/coproporphyrin ferrochelatase: DAI21_21360.

[Reaction sequence 81 (genes listed for only part of it)]
(1) Chorismate <=> Isochorismate. Reaction R01717. No gene is listed for this step.
(2) Isochorismate <=> 2-Succinyl-5-enolpyruvyl-6-hydroxy-3-cyclohexene-1-carboxylate. Isochorismate + 2-Oxoglutarate <=> 2-Succinyl-5-enolpyruvyl-6-hydroxy-3-cyclohexene-1-carboxylate + CO2 (R08165, EC 2.2.1.9). Catalysed by 2-succinyl-5-enolpyruvyl-6-hydroxy-3-cyclohexene-1-carboxylate synthase: DAI21_12005.
(3) 2-Succinyl-5-enolpyruvyl-6-hydroxy-3-cyclohexene-1-carboxylate <=> (1R,6R)-6-Hydroxy-2-succinylcyclohexa-2,4-diene-1-carboxylate. 2-Succinyl-5-enolpyruvyl-6-hydroxy-3-cyclohexene-1-carboxylate <=> (1R,6R)-6-Hydroxy-2-succinylcyclohexa-2,4-diene-1-carboxylate + Pyruvate (R08166, EC 4.2.99.20). Catalysed by 2-succinyl-6-hydroxy-2,4-cyclohexadiene-1-carboxylate synthase: DAI21_12010.
(4) (1R,6R)-6-Hydroxy-2-succinylcyclohexa-2,4-diene-1-carboxylate <=> 2-Succinylbenzoate. 2-Succinylbenzoate + H2O <=> (1R,6R)-6-Hydroxy-2-succinylcyclohexa-2,4-diene-1-carboxylate (R04031, EC 4.2.1.113). Catalysed by o-succinylbenzoate synthase: DAI21_12020.
(5) 2-Succinylbenzoate <=> 2-Succinylbenzoyl-CoA. ATP + 2-Succinylbenzoate + CoA <=> AMP + Diphosphate + 2-Succinylbenzoyl-CoA (R04030, EC 6.2.1.26). Catalysed by o-succinylbenzoate---CoA ligase: DAI21_12025.
(6) 2-Succinylbenzoyl-CoA <=> 1,4-Dihydroxy-2-naphthoyl-CoA. 2-Succinylbenzoyl-CoA <=> 1,4-Dihydroxy-2-naphthoyl-CoA + H2O (R07263, EC 4.1.3.36). Catalysed by naphthoate synthase: DAI21_12015.
(7) 1,4-Dihydroxy-2-naphthoyl-CoA <=> 1,4-Dihydroxy-2-naphthoate. 1,4-Dihydroxy-2-naphthoyl-CoA + H2O <=> 1,4-Dihydroxy-2-naphthoate + CoA (R07262, EC 3.1.2.28). Catalysed by 1,4-dihydroxy-2-naphthoyl-CoA hydrolase: DAI21_17140.
(8) 1,4-Dihydroxy-2-naphthoate + all-trans-Polyprenyl diphosphate <=> Demethylmenaquinol. all-trans-Polyprenyl diphosphate + 1,4-Dihydroxy-2-naphthoate <=> Demethylmenaquinol + Diphosphate + CO2 (R10757, EC 2.5.1.74). Catalysed by 1,4-dihydroxy-2-naphthoate polyprenyltransferase: DAI21_04915.
(9) Demethylmenaquinol <=> Menaquinol. Demethylmenaquinol + S-Adenosyl-L-methionine <=> Menaquinol + S-Adenosyl-L-homocysteine (R09736, EC 2.1.1.163). Catalysed by demethylmenaquinone methyltransferase / 2-methoxy-6-polyprenyl-1,4-benzoquinol methylase: DAI21_05455.

[Reaction sequence 82 (genes listed for only part of it)]
(1) Oxaloacetate + Propanoyl-CoA <=> 2-Methylcitrate. Reaction R00931. No gene is listed for this step.
(2) 2-Methylcitrate <=> 2-Methyl-trans-aconitate. Reaction R11263. No gene is listed for this step.
(3) 2-Methyl-trans-aconitate <=> (Z)-But-2-ene-1,2,3-tricarboxylate. Reaction R11264. No gene is listed for this step.
(4) (Z)-But-2-ene-1,2,3-tricarboxylate <=> (2S,3R)-3-Hydroxybutane-1,2,3-tricarboxylate. (2S,3R)-3-Hydroxybutane-1,2,3-tricarboxylate <=> (Z)-But-2-ene-1,2,3-tricarboxylate + H2O (R04425, EC 4.2.1.99). Catalysed by aconitate hydratase 2 / 2-methylisocitrate dehydratase: acnB; aconitate hydratase A / 2-methylisocitrate dehydratase: acnA.
(5) (2S,3R)-3-Hydroxybutane-1,2,3-tricarboxylate <=> Succinate. (2S,3R)-3-Hydroxybutane-1,2,3-tricarboxylate <=> Pyruvate + Succinate (R00409, EC 4.1.3.30). Catalysed by isocitrate/methylisocitrate lyase: DAI21_03180.
(6) Succinate <=> Fumarate. Reaction R02164 (DAI21_20220, sdhB, DAI21_20230, DAI21_20225, DAI21_02285, DAI21_02290, DAI21_02295, DAI21_02300), as in step 8 of reaction sequence 4.
(7) Fumarate <=> (S)-Malate. Reaction R01082 (DAI21_17025, DAI21_13105, DAI21_16650, fumC), as in step 9 of reaction sequence 4.
(8) (S)-Malate <=> Oxaloacetate. Reaction R00342 (DAI21_07020), as in step 10 of reaction sequence 4. Alternatively: Reaction R00361 (mqo), as in step 10 of reaction sequence 4.

[Reaction sequence 83 (genes listed for only part of it)]
(1) L-Aspartate <=> Iminoaspartate. L-Aspartate + Oxygen <=> Iminoaspartate + Hydrogen peroxide (R00481, EC 1.4.3.16). Catalysed by L-aspartate oxidase: DAI21_10760.
(2) Iminoaspartate <=> Quinolinate. Reaction R04292. No gene is listed for this step.
(3) Quinolinate <=> Nicotinate D-ribonucleotide. Nicotinate D-ribonucleotide + Diphosphate + CO2 <=> Quinolinate + 5-Phospho-alpha-D-ribose 1-diphosphate (R03348, EC 2.4.2.19). Catalysed by nicotinate-nucleotide pyrophosphorylase (carboxylating): DAI21_00665.
(4) Nicotinate D-ribonucleotide <=> Deamino-NAD+. ATP + Nicotinate D-ribonucleotide <=> Diphosphate + Deamino-NAD+ (R03005, EC 2.7.7.1, 2.7.7.18). Catalysed by nicotinate-nucleotide adenylyltransferase: DAI21_20595; HTH-type transcriptional regulator, transcriptional repressor of NAD biosynthesis genes: DAI21_01215.
(5) Deamino-NAD+ <=> NAD+. ATP + Deamino-NAD+ + Ammonia <=> AMP + Diphosphate + NAD+ (R00189, EC 6.3.1.5). Catalysed by NAD+ synthase: nadE (DAI21_17715).

[Reaction sequence 84]
(1) Sulfate <=> Adenylyl sulfate. ATP + Sulfate <=> Diphosphate + Adenylyl sulfate (R00529, EC 2.7.7.4). Catalysed by sulfate adenylyltransferase subunit 1: DAI21_09470; sulfate adenylyltransferase subunit 2: DAI21_09465.
(2) Adenylyl sulfate <=> 3'-Phosphoadenylyl sulfate. ATP + Adenylyl sulfate <=> ADP + 3'-Phosphoadenylyl sulfate (R00509, EC 2.7.1.25). Catalysed by adenylylsulfate kinase: cysC (DAI21_09475).
(3) 3'-Phosphoadenylyl sulfate <=> Sulfite. Thioredoxin + 3'-Phosphoadenylyl sulfate <=> Thioredoxin disulfide + Sulfite + Adenosine 3',5'-bisphosphate (R02021, EC 1.8.4.8). Catalysed by phosphoadenosine phosphosulfate reductase: DAI21_09440.
(4) Sulfite <=> Hydrogen sulfide. Hydrogen sulfide + 3 NADP+ + 3 H2O <=> Sulfite + 3 NADPH + 3 H+ (R00858, EC 1.8.1.2). Catalysed by sulfite reductase (NADPH) flavoprotein alpha-component: cysJ (DAI21_09425).

[Reaction sequence 85 (genes listed for only part of it)]
(1) L-Methionine <=> S-Adenosyl-L-methionine. Reaction R00177 (metK), as in step 1 of reaction sequence 7.
(2) S-Adenosyl-L-methionine <=> S-Adenosyl-L-homocysteine. Reaction R10404. No gene is listed for this step.
(3) S-Adenosyl-L-homocysteine <=> S-Ribosyl-L-homocysteine. S-Adenosyl-L-homocysteine + H2O <=> S-Ribosyl-L-homocysteine + Adenine (R00194, EC 3.2.2.9). Catalysed by adenosylhomocysteine nucleosidase: DAI21_00435.
(4) S-Ribosyl-L-homocysteine <=> L-Homocysteine. S-Ribosyl-L-homocysteine <=> (S)-4,5-Dihydroxypentane-2,3-dione + L-Homocysteine (R01291, EC 4.4.1.21). Catalysed by S-ribosylhomocysteine lyase: DAI21_09795.
(5) L-Homocysteine <=> L-Cystathionine. Reaction R10305. No gene is listed for this step.
(6) L-Cystathionine <=> L-Cysteine. Reaction R01001 (DAI21_17050), as in step 2 of reaction sequence 70.

[Reaction sequence 86 (genes listed for only part of it)]
(1) L-Lysine <=> Cadaverine. L-Lysine <=> Cadaverine + CO2 (R00462, EC 4.1.1.18). Catalysed by lysine decarboxylase: DAI21_00310.
(2) Cadaverine <=> 5-Aminopentanal. Cadaverine + 2-Oxoglutarate <=> 5-Aminopentanal + L-Glutamate (R12214, EC 2.6.1.82). Catalysed by putrescine aminotransferase: ygjG (DAI21_07800).
(3) 5-Aminopentanal <=> 5-Aminopentanoate. 5-Aminopentanal + NAD+ + H2O <=> 5-Aminopentanoate + NADH + H+ (R12215, EC 1.2.1.19). Catalysed by aminobutyraldehyde dehydrogenase: patD (DAI21_15130).
(4) 5-Aminopentanoate <=> 5-Oxopentanoate. Reaction R02274. No gene is listed for this step.
(5) 5-Oxopentanoate <=> Glutarate. 5-Oxopentanoate + NAD+ + H2O <=> Glutarate + NADH + H+ (R02401, EC 1.2.1.20). Catalysed by succinate-semialdehyde dehydrogenase / glutarate-semialdehyde dehydrogenase: DAI21_01445, DAI21_06990.
(6) Glutarate + 2-Oxoglutarate <=> (S)-2-Hydroxyglutarate + Succinate. Reaction R12216. No gene is listed for this step.
(7) (S)-2-Hydroxyglutarate <=> 2-Oxoglutarate. Reaction R12217. No gene is listed for this step.

[Reaction sequence 87 (genes listed for only part of it)]
(1) AMP <=> IMP. Reaction R00181. No gene is listed for this step.
(2) IMP <=> Inosine. IMP + H2O <=> Inosine + Orthophosphate (R01126, EC 3.1.3.5, 3.1.3.-). Catalysed by 5'-nucleotidase: DAI21_20455; 5'/3'-nucleotidase: DAI21_09505; 5'-nucleotidase / UDP-sugar diphosphatase: ushA (DAI21_21340); GMP/IMP 5'-nucleotidase: DAI21_06245.
(3) From the substrate of step 1: AMP <=> Adenosine. AMP + H2O <=> Adenosine + Orthophosphate (R00183, EC 3.1.3.5). Catalysed by 5'-nucleotidase: DAI21_20455; 5'/3'-nucleotidase: DAI21_09505; 5'-nucleotidase / UDP-sugar diphosphatase: ushA.
(4) Adenosine <=> Inosine. Adenosine + H2O <=> Inosine + Ammonia (R01560, EC 3.5.4.4). Catalysed by adenosine deaminase: DAI21_16690; purine-nucleoside/S-methyl-5'-thioadenosine phosphorylase / adenosine deaminase: DAI21_10675.
(5) Inosine <=> Hypoxanthine. Inosine + Orthophosphate <=> Hypoxanthine + alpha-D-Ribose 1-phosphate (R01863, EC 2.4.2.1). Catalysed by purine-nucleoside phosphorylase: DAI21_01450; purine-nucleoside phosphorylase: deoD (DAI21_01240); purine-nucleoside/S-methyl-5'-thioadenosine phosphorylase / adenosine deaminase: DAI21_10675; purine/pyrimidine-nucleoside phosphorylase: DAI21_21900.
(6) Hypoxanthine <=> Xanthine. Reaction R01768 or R01769. No gene is listed for this step.
(7) Xanthine <=> Urate. Reaction R02103 or R02107. No gene is listed for this step.

[Reaction sequence 88 (genes listed for only part of it)]
(1) L-Glutamate <=> 4-Aminobutanoate. Reaction R00261. No gene is listed for this step.
(2) 4-Aminobutanoate <=> Succinate semialdehyde. 4-Aminobutanoate + 2-Oxoglutarate <=> Succinate semialdehyde + L-Glutamate (R01648, EC 2.6.1.19). Catalysed by 4-aminobutyrate aminotransferase: DAI21_05995.
(3) Succinate semialdehyde <=> Succinate. Succinate semialdehyde + NAD+ + H2O <=> Succinate + NADH + H+ (R00713, EC 1.2.1.16, 1.2.1.24). Catalysed by succinate-semialdehyde dehydrogenase / glutarate-semialdehyde dehydrogenase: DAI21_01445, DAI21_06990; succinate-semialdehyde dehydrogenase: DAI21_15780. Alternatively: Succinate semialdehyde + NADP+ + H2O <=> Succinate + NADPH + H+ (R00714, EC 1.2.1.16, 1.2.1.79). Catalysed by succinate-semialdehyde dehydrogenase / glutarate-semialdehyde dehydrogenase: DAI21_01445, DAI21_06990; succinate-semialdehyde dehydrogenase: DAI21_15780.

[Reaction sequence 89 (genes listed for only part of it)]
(1) Tetrahydrofolate <=> 5,10-Methylenetetrahydrofolate. 5,10-Methylenetetrahydrofolate + Glycine + H2O <=> Tetrahydrofolate + L-Serine (R00945, EC 2.1.2.1). Catalysed by glycine hydroxymethyltransferase: DAI21_10915.
(2) 5,10-Methylenetetrahydrofolate <=> 5,10-Methenyltetrahydrofolate. 5,10-Methylenetetrahydrofolate + NADP+ <=> 5,10-Methenyltetrahydrofolate + NADPH (R01220, EC 1.5.1.5). Catalysed by methylenetetrahydrofolate dehydrogenase (NADP+) / methenyltetrahydrofolate cyclohydrolase: DAI21_21200.
(3) 5,10-Methenyltetrahydrofolate <=> 10-Formyltetrahydrofolate. 5,10-Methenyltetrahydrofolate + H2O <=> 10-Formyltetrahydrofolate + H+ (R01655, EC 3.5.4.9). Catalysed by methylenetetrahydrofolate dehydrogenase (NADP+) / methenyltetrahydrofolate cyclohydrolase: DAI21_21200.
(4) 10-Formyltetrahydrofolate <=> Tetrahydrofolate. Reaction R00943. No gene is listed for this step.

[Reaction sequence 90 (genes listed for only part of it)]
(1) Pyruvate <=> (R)-2-Methylmalate. Reaction R07399. No gene is listed for this step.
(2) (R)-2-Methylmalate <=> 2-Methylmaleate. (R)-2-Methylmalate <=> 2-Methylmaleate + H2O (R03896, EC 4.2.1.35). Catalysed by 3-isopropylmalate/(R)-2-methylmalate dehydratase large subunit: leuC; 3-isopropylmalate/(R)-2-methylmalate dehydratase small subunit: leuD.
(3) 2-Methylmaleate <=> D-erythro-3-Methylmalate. 2-Methylmaleate + H2O <=> D-erythro-3-Methylmalate (R03898, EC 4.2.1.35). Catalysed by 3-isopropylmalate/(R)-2-methylmalate dehydratase large subunit: leuC; 3-isopropylmalate/(R)-2-methylmalate dehydratase small subunit: leuD.
(4) D-erythro-3-Methylmalate <=> 2-Oxobutanoate. 2-Oxobutanoate + CO2 + NADH + H+ <=> D-erythro-3-Methylmalate + NAD+ (R00994, EC 1.1.1.85). Catalysed by 3-isopropylmalate dehydrogenase: leuB.

[Reaction sequence 91 (genes listed for only part of it)]
(1) 5-(2-Hydroxyethyl)-4-methylthiazole <=> 4-Methyl-5-(2-phosphooxyethyl)thiazole. Reaction R04448. No gene is listed for this step.
(2) New starting compound: 4-Amino-5-hydroxymethyl-2-methylpyrimidine <=> 4-Amino-2-methyl-5-(phosphooxymethyl)pyrimidine. ATP + 4-Amino-5-hydroxymethyl-2-methylpyrimidine <=> ADP + 4-Amino-2-methyl-5-(phosphooxymethyl)pyrimidine (R03471, EC 2.7.1.49). Catalysed by hydroxymethylpyrimidine/phosphomethylpyrimidine kinase: thiD.
(3) 4-Amino-2-methyl-5-(phosphooxymethyl)pyrimidine <=> 4-Amino-5-hydroxymethyl-2-methylpyrimidine diphosphate. Reaction R04509 (thiD), as in step 7 of reaction sequence 18.
(4) 4-Amino-5-hydroxymethyl-2-methylpyrimidine diphosphate + 4-Methyl-5-(2-phosphooxyethyl)thiazole <=> Thiamin monophosphate. 4-Amino-5-hydroxymethyl-2-methylpyrimidine diphosphate + 4-Methyl-5-(2-phosphooxyethyl)thiazole <=> Diphosphate + Thiamin monophosphate (R03223, EC 2.5.1.3). Catalysed by thiamine-phosphate pyrophosphorylase: DAI21_03270.

[Reaction sequence 92 (genes listed for only part of it)]
(1) GMP <=> Guanosine. GMP + H2O <=> Guanosine + Orthophosphate (R01227, EC 3.1.3.5, 3.1.3.-). Catalysed by 5'-nucleotidase: DAI21_20455; 5'/3'-nucleotidase: DAI21_09505; 5'-nucleotidase / UDP-sugar diphosphatase: ushA; GMP/IMP 5'-nucleotidase: DAI21_06245.
(2) Guanosine <=> Guanine. Guanosine + Orthophosphate <=> Guanine + alpha-D-Ribose 1-phosphate (R02147, EC 2.4.2.1). Catalysed by purine-nucleoside phosphorylase: DAI21_01450; purine-nucleoside phosphorylase: deoD; purine-nucleoside/S-methyl-5'-thioadenosine phosphorylase / adenosine deaminase: DAI21_10675; purine/pyrimidine-nucleoside phosphorylase: DAI21_21900.
(3) Guanine <=> Xanthine. Reaction R01676. No gene is listed for this step.
(4) Xanthine <=> Urate. Reaction R02103 or R02107. No gene is listed for this step.

[Reaction sequence 93 (genes listed for only part of it)]
(1) Sedoheptulose 7-phosphate <=> D-glycero-alpha-D-manno-Heptose 7-phosphate (R09769, EC 5.3.1.28). Catalysed by D-sedoheptulose 7-phosphate isomerase: gmhA.
(2) D-glycero-alpha-D-manno-Heptose 7-phosphate <=> D-glycero-alpha-D-manno-Heptose 1,7-bisphosphate. Reaction R09770. No gene is listed for this step.
(3) D-glycero-alpha-D-manno-Heptose 1,7-bisphosphate <=> D-glycero-alpha-D-manno-Heptose 1-phosphate. D-glycero-alpha-D-manno-Heptose 1,7-bisphosphate + H2O <=> D-glycero-alpha-D-manno-Heptose 1-phosphate + Orthophosphate (R09771, EC 3.1.3.83). Catalysed by D-glycero-D-manno-heptose 1,7-bisphosphate phosphatase: DAI21_00240.
(4) D-glycero-alpha-D-manno-Heptose 1-phosphate <=> GDP-D-glycero-alpha-D-manno-heptose. Reaction R09772. No gene is listed for this step.

[Further reactions]
  3-Hydroxypropionyl-CoA <=> Propenoyl-CoA. 3-Hydroxypropionyl-CoA <=> Propenoyl-CoA + H2O (R03045, EC 4.2.1.17). Catalysed by enoyl-CoA hydratase: DAI21_16105; 3-hydroxyacyl-CoA dehydrogenase / enoyl-CoA hydratase / 3-hydroxybutyryl-CoA epimerase: fadJ; 3-hydroxyacyl-CoA dehydrogenase / enoyl-CoA hydratase / 3-hydroxybutyryl-CoA epimerase / enoyl-CoA isomerase: fadB.
  Propenoyl-CoA <=> Propanoyl-CoA. Propanoyl-CoA + NADP+ <=> Propenoyl-CoA + NADPH + H+ (R00919, EC 1.3.1.-). Catalysed by acrylyl-CoA reductase (NADPH): DAI21_06915.
  2-Hydroxymuconate <=> gamma-Oxalocrotonate (R03966, EC 5.3.2.6). Catalysed by 4-oxalocrotonate tautomerase: DAI21_15300.
  Acetaldehyde <=> Acetyl-CoA. Acetaldehyde + CoA + NAD+ <=> Acetyl-CoA + NADH + H+ (R00228, EC 1.2.1.10). Catalysed by acetaldehyde dehydrogenase / alcohol dehydrogenase: DAI21_14555.
  2-Hydroxy-5-methyl-cis,cis-muconate <=> 2-Oxo-5-methyl-cis-muconate (R05389, EC 5.3.2.6). Catalysed by 4-oxalocrotonate tautomerase: DAI21_15300.
  3-Oxo-OPC8-CoA <=> OPC6-CoA. OPC6-CoA + Acetyl-CoA <=> CoA + 3-Oxo-OPC8-CoA (R07891, EC 2.3.1.16). Catalysed by acetyl-CoA acyltransferase: fadA, fadI.
  3-Oxo-OPC6-CoA <=> OPC4-CoA. OPC4-CoA + Acetyl-CoA <=> CoA + 3-Oxo-OPC6-CoA (R07895, EC 2.3.1.16). Catalysed by acetyl-CoA acyltransferase: fadA, fadI.
  3-Oxo-OPC4-CoA <=> (+)-7-Isojasmonic acid CoA. (+)-7-Isojasmonic acid CoA + Acetyl-CoA <=> CoA + 3-Oxo-OPC4-CoA (R07899, EC 2.3.1.16). Catalysed by acetyl-CoA acyltransferase: fadA, fadI.

This pathway is Metabolic pathways - Lelliottia sp. WB101.
KEGG pathway lew01100
